reductive TCA cycle II in Amedibacillus dolichus DSM 3991
Subsystem of Generated by homology with MetaCyc database (JunGeng/Microbiota-D3), a genome-scale metabolic model of Amedibacillus dolichus DSM 3991. It holds 3 reactions and 2 genes.

reaction | equation | compartment | EC | gene rule | PMID
citrate hydro-lyase;citrate dehydratase;citrate hydro-lyase (cis-aconitate-forming);aconitase;aconitate hydratase;Cytoplasmic aconitate hydratase | citrate <=> cis-aconitate + H2O | system | - | EUBDOL_RS08235 [WP_004800477.1] | -
D-threo-isocitrate hydro-lyase (cis-aconitate-forming);aconitate hydratase;aconitase | cis-aconitate + H2O <=> D-threo-isocitrate | system | - | EUBDOL_RS08235 [WP_004800477.1] | -
pyruvate synthase;pyruvate:ferredoxin oxidoreductase;pyruvate ferredoxin oxidoreductase;pyruvate-ferredoxin oxidoreductase | CoA + 2 Oxidized-ferredoxins + pyruvate <=> acetyl-CoA + CO2 + H+ + 2 Reduced-ferredoxins | system | 1.2.7.1 | nifJ [WP_004800414.1] | -